One subsystem of 240612_draft_model (AzizBenA/iABA974_SoF1_GEM), a genome-scale metabolic model of an organism or community that the file does not name: 4 reactions and 2 genes.
The model file names no subsystems; reactions are grouped by the subsystem or pathway that their identifiers have in BiGG, VMH, KEGG or MetaCyc, so a group may be only a fragment of its pathway.

reaction | equation | compartment | EC | gene rule | PMID
3R-3-Hydroxybutanoyl-acyl-carrier-protein hydro-lyase | R-3-Hydroxybutanoyl-acyl-carrier protein <-> But-2-enoyl-[acyl-carrier protein] + H2O | cytosol | - | - | -
3R-3-Hydroxybutanoyl-acyl-carrier protein NADP oxidoreductase | NADP+ + R-3-Hydroxybutanoyl-acyl-carrier protein <-> Acetoacetyl-ACP + H+ + NADPH | cytosol | - | AAFOLC_20235 | -
Glycerol kinase (reversible) | ATP + Glycerol -> ADP + Glycerol 3-phosphate + H+ | cytosol | - | AAFOLC_08115 | -
Boundary reactions, extracellular space, both ways: D-Glucarate.

Subsystem: Lipid Metabolism